One subsystem of Path2Models BMID000000141195, a genome-scale metabolic model of Borrelia bissettii (strain DN127): 10 reactions and 5 genes.
The model assigns no subsystems; reactions are grouped by the KEGG pathway of their KEGG reaction, so a group may be only a fragment of its pathway. Arrows are two-way because the pipeline did not curate directions.

- H(+) + CoA + ADP ⇌ ATP + 3'-dephospho-CoA(2-) in the intracellular. ATP:dephospho-CoA 3'-phosphotransferase (EC 2.7.1.24), encoded by BbiDN127_0549.
- H(+) + ATP + D-pantetheine 4'-phosphate ⇌ diphosphate(3-) + 3'-dephospho-CoA(2-) in the intracellular. ATP:pantetheine-4'-phosphate adenylyltransferase (EC 2.7.7.3), encoded by BbiDN127_0712.
- H2O + 3'-dephospho-CoA(2-) ⇌ 2 H(+) + AMP + D-pantetheine 4'-phosphate in the intracellular. Dephospho-CoA nucleotidohydrolase (EC 3.6.1.9), encoded by BbiDN127_0712.
- H(+) + D-pantetheine 4'-phosphate + ADP ⇌ pantetheine + ATP in the intracellular. ATP:pantothenate 4'-phosphotransferase (EC 2.7.1.33, 2.7.1.34), encoded by BbiDN127_0527.
- H(+) + N-[(R)-4-phosphonatopantothenoyl]-L-cysteinate ⇌ CO(2) + D-pantetheine 4'-phosphate in the intracellular. N-[(R)-4'-Phosphopantothenoyl]-L-cysteine carboxy-lyase (EC 4.1.1.36), encoded by BbiDN127_0828.
- H(+) + diphosphate(3-) + AMP + N-[(R)-4-phosphonatopantothenoyl]-L-cysteinate ⇌ ATP + (R)-4'-phosphopantothenate + L-cysteine zwitterion in the intracellular. (R)-4'-Phosphopantothenate:L-cysteine ligase (EC 6.3.2.5), encoded by BbiDN127_0828.
- (R)-4'-phosphopantothenate + L-cysteine zwitterion + CTP(3-) ⇌ H(+) + diphosphate(3-) + CMP + N-[(R)-4-phosphonatopantothenoyl]-L-cysteinate in the intracellular. (R)-4'-Phosphopantothenate:L-cysteine ligase (EC 6.3.2.5), encoded by BbiDN127_0828.
- H(+) + N-[(R)-4-phosphonatopantothenoyl]-L-cysteinate + ADP ⇌ ATP + N-[(R)-pantothenoyl]-L-cysteinate in the intracellular. ATP:pantothenate 4'-phosphotransferase (EC 2.7.1.33), encoded by BbiDN127_0527.
- H(+) + (R)-4'-phosphopantothenate + ADP ⇌ ATP + (R)-pantothenate in the intracellular. ATP:pantothenate 4'-phosphotransferase (EC 2.7.1.33), encoded by BbiDN127_0527.
- CoA + apo-[acyl-carrier protein] ⇌ adenosine 3',5'-bisphosphate + holo-[acyl-carrier protein] in the intracellular. CoA:apo-[acyl-carrier-protein] pantetheinephosphotransferase (EC 2.7.8.-, 2.7.8.7), encoded by BbiDN127_0010.

Genes: BbiDN127_0549, BbiDN127_0010, BbiDN127_0527, BbiDN127_0828, BbiDN127_0712

Subsystem: Pantothenate and CoA biosynthesis